KBase model GCF_000143085.1: Transport
Organism: Nitrosococcus watsonii C-113
44 reactions and 28 genes.
The model file names no subsystems; reactions are grouped by the subsystem or pathway that their identifiers have in BiGG, VMH, KEGG or MetaCyc, so a group may be only a fragment of its pathway.

- H2O [cytosol] + ATP [cytosol] + Pb [cytosol] → ADP [cytosol] + Phosphate [cytosol] + H+ [cytosol] + Pb [extracellular space]. Lead (Pb+2) ABC transporter, encoded by NWAT_RS14150 and NWAT_RS07905.
- H2O [cytosol] + ATP [cytosol] + L-alanylglycine [extracellular space] → ADP [cytosol] + Phosphate [cytosol] + H+ [cytosol] + L-alanylglycine [cytosol]. oligopeptide-transporting ATPase (EC 3.6.3.23, 3.A.1.5.-), encoded by NWAT_RS04450 or NWAT_RS06000 or NWAT_RS01570.
- H2O [cytosol] + ATP [cytosol] + ala-L-Thr-L [extracellular space] → ADP [cytosol] + Phosphate [cytosol] + H+ [cytosol] + ala-L-Thr-L [cytosol]. Dipeptide transport via ABC system (ala-thr) (EC 3.A.1.5.-), encoded by NWAT_RS04450 or NWAT_RS06000 or NWAT_RS01570.
- H2O [cytosol] + ATP [cytosol] + ala-L-glu-L [extracellular space] → ADP [cytosol] + Phosphate [cytosol] + H+ [cytosol] + ala-L-glu-L [cytosol]. Dipeptide transport via ABC system (ala-glu) (EC 3.A.1.5.-), encoded by NWAT_RS04450 or NWAT_RS06000 or NWAT_RS01570.
- Phosphoenolpyruvate [cytosol] + Salicin [extracellular space] ⇌ Pyruvate [cytosol] + Salicin-6P [cytosol]. salicin transport via PEP:Pyr PTS, encoded by NWAT_RS05875 and NWAT_RS07775 and NWAT_RS01420.
- H2O [cytosol] + ATP [cytosol] + Cys-Gly [extracellular space] → ADP [cytosol] + Phosphate [cytosol] + H+ [cytosol] + Cys-Gly [cytosol]. oligopeptide-transporting ATPase (EC 3.6.3.23, 3.A.1.5.-), encoded by NWAT_RS04450 or NWAT_RS06000 or NWAT_RS01570.
- H2O [cytosol] + ATP [cytosol] + Gly-Met [extracellular space] → ADP [cytosol] + Phosphate [cytosol] + H+ [cytosol] + Gly-Met [cytosol]. oligopeptide-transporting ATPase (EC 3.6.3.23, 3.A.1.5.-), encoded by NWAT_RS04450 or NWAT_RS06000 or NWAT_RS01570.
- 0.5 O2 [cytosol] + 2.5 H+ [cytosol] + Ubiquinol-8 [cytosol] → H2O [cytosol] + 2.5 H+ [extracellular space] + Ubiquinone-8 [cytosol]. cytochrome oxidase bo3 (ubiquinol-8: 2.5 protons), encoded by NWAT_RS03235 or (NWAT_RS01950 and NWAT_RS01955).
- H+ [extracellular space] + Palmitate [extracellular space] ⇌ H+ [cytosol] + Palmitate [cytosol]. Hexadecanoate transport via proton symport, encoded by NWAT_RS00500.
- H2O [cytosol] + ATP [cytosol] + ala-L-asp-L [extracellular space] → ADP [cytosol] + Phosphate [cytosol] + H+ [cytosol] + ala-L-asp-L [cytosol]. oligopeptide-transporting ATPase (EC 3.6.3.23, 3.A.1.5.-), encoded by NWAT_RS04450 or NWAT_RS06000 or NWAT_RS01570.
- H2O [cytosol] + ATP [cytosol] + Gly-Phe [extracellular space] → ADP [cytosol] + Phosphate [cytosol] + H+ [cytosol] + Gly-Phe [cytosol]. Gly-Phe ABC transporters (EC 3.A.1.5.-), encoded by NWAT_RS04450 or NWAT_RS06000 or NWAT_RS01570.
- H2O [cytosol] + ATP [cytosol] + Gly-Cys [extracellular space] → ADP [cytosol] + Phosphate [cytosol] + H+ [cytosol] + Gly-Cys [cytosol]. Gly-Cys ABC transporters (EC 3.A.1.5.-), encoded by NWAT_RS04450 or NWAT_RS06000 or NWAT_RS01570.
- H2O [cytosol] + ATP [cytosol] + Gly-Gln [extracellular space] → ADP [cytosol] + Phosphate [cytosol] + H+ [cytosol] + Gly-Gln [cytosol]. oligopeptide-transporting ATPase (EC 3.6.3.23, 3.A.1.5.-), encoded by NWAT_RS04450 or NWAT_RS06000 or NWAT_RS01570.
- H2O [cytosol] + ATP [cytosol] + Vitamin B12r [extracellular space] → ADP [cytosol] + Phosphate [cytosol] + H+ [cytosol] + Vitamin B12r [cytosol]. ATP phosphohydrolase (vitamin B12-importing) (EC 3.6.3.33), encoded by NWAT_RS11135.
- Arsenate [cytosol] → Arsenate [extracellular space]. Arsenate transporter, encoded by NWAT_RS06490.
- Zn2+ [cytosol] + H+ [extracellular space] + K+ [extracellular space] ⇌ Zn2+ [extracellular space] + H+ [cytosol] + K+ [cytosol]. ZN2t4, encoded by NWAT_RS12200.
- H2O [cytosol] + ATP [cytosol] + Gly-Tyr [extracellular space] → ADP [cytosol] + Phosphate [cytosol] + H+ [cytosol] + Gly-Tyr [cytosol]. Gly-Try ABC transporters (EC 3.A.1.5.-), encoded by NWAT_RS04450 or NWAT_RS06000 or NWAT_RS01570.
- H+ [cytosol] + Na+ [extracellular space] ⇌ H+ [extracellular space] + Na+ [cytosol]. Proton sodium antiport, encoded by NWAT_RS12525 or (NWAT_RS04700 and NWAT_RS10160) or (NWAT_RS04700 and NWAT_RS10160).
- H+ [extracellular space] + Myristic acid [extracellular space] ⇌ H+ [cytosol] + Myristic acid [cytosol]. Tetradecanoate transport via proton symport, encoded by NWAT_RS00500.
- Co2+ [cytosol] ⇌ Co2+ [extracellular space]. cobalt transport in/out via permease (no H+), encoded by NWAT_RS08205.
- H2O [cytosol] + ATP [cytosol] + Ala-Leu [extracellular space] → ADP [cytosol] + Phosphate [cytosol] + H+ [cytosol] + Ala-Leu [cytosol]. oligopeptide-transporting ATPase (EC 3.6.3.23, 3.A.1.5.-), encoded by NWAT_RS04450 or NWAT_RS06000 or NWAT_RS01570.
- H+ [extracellular space] + K+ [extracellular space] + Cd2+ [cytosol] ⇌ H+ [cytosol] + K+ [cytosol] + Cd2+ [extracellular space]. cadminum transport out via antiport, encoded by NWAT_RS12200.
- H2O [cytosol] + ATP [cytosol] + gly-asp-L [extracellular space] → ADP [cytosol] + Phosphate [cytosol] + H+ [cytosol] + gly-asp-L [cytosol]. oligopeptide-transporting ATPase (EC 3.6.3.23), encoded by NWAT_RS04450 or NWAT_RS06000 or NWAT_RS01570.
- H2O [cytosol] + ATP [cytosol] + gly-pro-L [extracellular space] → ADP [cytosol] + Phosphate [cytosol] + H+ [cytosol] + gly-pro-L [cytosol]. Dipeptide transport via ABC system (gly-pro-L) (EC 3.A.1.5.-), encoded by NWAT_RS04450 or NWAT_RS06000 or NWAT_RS01570.
- 0.5 O2 [cytosol] + 6 H+ [cytosol] + 2 Cytochrome c2+ [cytosol] ⇌ H2O [cytosol] + 4 H+ [extracellular space] + 2 Cytochrome c3+ [cytosol]. cytochrome-c oxidase (H+/e- = 2) (EC 1.9.3.1), encoded by NWAT_RS15030 and NWAT_RS15045 and NWAT_RS05575 and NWAT_RS05585 and NWAT_RS06640 and NWAT_RS15040 and NWAT_RS06645 and NWAT_RS05580.
- H2O [cytosol] + ATP [cytosol] + Gly-Leu [extracellular space] → ADP [cytosol] + Phosphate [cytosol] + H+ [cytosol] + Gly-Leu [cytosol]. Gly-Leu ABC transporters (EC 3.A.1.5.-), encoded by NWAT_RS04450 or NWAT_RS06000 or NWAT_RS01570.
- O2 [extracellular space] ⇌ O2 [cytosol]. O2 transport via diffusion, no gene assigned.
- H2O [cytosol] + ATP [cytosol] + Vitamin B12 [extracellular space] → ADP [cytosol] + Phosphate [cytosol] + H+ [cytosol] + Vitamin B12 [cytosol]. Vitamin ABC transport, encoded by NWAT_RS11135.
- H2O [cytosol] + ATP [cytosol] + gly-glu-L [extracellular space] → ADP [cytosol] + Phosphate [cytosol] + H+ [cytosol] + gly-glu-L [cytosol]. Dipeptide transport via ABC system (gly-glu), encoded by NWAT_RS04450 or NWAT_RS06000 or NWAT_RS01570.
- H2O [cytosol] + ATP [cytosol] + Ala-Gln [extracellular space] → ADP [cytosol] + Phosphate [cytosol] + H+ [cytosol] + Ala-Gln [cytosol]. oligopeptide-transporting ATPase (EC 3.6.3.23, 3.A.1.5.-), encoded by NWAT_RS04450 or NWAT_RS06000 or NWAT_RS01570.
- H2O [cytosol] + ATP [cytosol] + met-L-ala-L [extracellular space] → ADP [cytosol] + Phosphate [cytosol] + H+ [cytosol] + met-L-ala-L [cytosol]. Dipeptide transport via ABC system (met-ala) (EC 3.A.1.5.-), encoded by NWAT_RS04450 or NWAT_RS06000 or NWAT_RS01570.
- H2O [cytosol] + ATP [cytosol] + gly-asn-L [extracellular space] → ADP [cytosol] + Phosphate [cytosol] + H+ [cytosol] + gly-asn-L [cytosol]. Dipeptide transport via ABC system (gly-asn) (EC 3.A.1.5.-), encoded by NWAT_RS04450 or NWAT_RS06000 or NWAT_RS01570.
- H+ [extracellular space] + ocdca [extracellular space] ⇌ H+ [cytosol] + ocdca [cytosol]. Octadecanoate transport via proton symport, encoded by NWAT_RS00500.
- H2O [cytosol] + ATP [cytosol] + Ala-His [extracellular space] → ADP [cytosol] + Phosphate [cytosol] + H+ [cytosol] + Ala-His [cytosol]. oligopeptide-transporting ATPase (EC 3.6.3.23, 3.A.1.5.-), encoded by NWAT_RS04450 or NWAT_RS06000 or NWAT_RS01570.
- CO2 [extracellular space] ⇌ CO2 [cytosol]. CO2 transporter via diffusion, no gene assigned.
- 4-Hydroxy-benzylalcohol [cytosol] → 4-Hydroxy-benzylalcohol [extracellular space]. transport of 4-hydroxybenzyl alcohol [extraorganism-cytosol](passive), no gene assigned.
- NH3 [extracellular space] → NH3 [cytosol]. Ammonia transport via diffusion, no gene assigned.
- Cl- [extracellular space] → Cl- [cytosol]. chlorideion transport out via diffusion, no gene assigned.
- H2O [cytosol] + ATP [cytosol] + Cu2+ [extracellular space] → ADP [cytosol] + Phosphate [cytosol] + Cu2+ [cytosol] + H+ [cytosol]. Copper transport via ABC system, encoded by NWAT_RS14150 and NWAT_RS07905.
- H2O [cytosol] + ATP [cytosol] + Cu2+ [cytosol] → ADP [cytosol] + Phosphate [cytosol] + Cu2+ [extracellular space] + H+ [cytosol]. Copper-transporting ATPase (EC 3.6.3.-, 3.6.3.4, 3.A.3.-.-), encoded by NWAT_RS14150 and NWAT_RS07905.
- H2O [cytosol] + ATP [cytosol] + Mg [extracellular space] → ADP [cytosol] + Phosphate [cytosol] + H+ [cytosol] + Mg [cytosol]. Mg2+-importing ATPase (EC 3.6.3.2, 7.2.2.m), no gene assigned.
- Mg [cytosol] ⇌ Mg [extracellular space]. magnesium transport in/out via permease (no H+) (EC 1.A.35.-.-), encoded by NWAT_RS08205.
- L-Proline [cytosol] ⇌ L-Proline [extracellular space]. EX_pro_L_e, encoded by NWAT_RS07735.
- H+ [extracellular space] + L-Proline [extracellular space] ⇌ H+ [cytosol] + L-Proline [cytosol]. L-proline transport in via proton symport, encoded by NWAT_RS07735.